SRR9206235.asm1 (Gibbons-Lab/2021_microbiome_course_data): Glycolysis / Gluconeogenesis
Organism: an organism or community that the file does not name
27 reactions and 43 genes.
The model file names no subsystems; reactions are grouped by the subsystem or pathway that their identifiers have in BiGG, VMH, KEGG or MetaCyc, so a group may be only a fragment of its pathway.

- Ethanol + NADP+ <=> Acetaldehyde + H+ + NADPH in the cytosol. Alcohol dehydrogenase (ethanol, NADP) (EC 1.1.1.1, 1.1.1.184, 1.1.1.2, 1.1.1.21, 1.1.1.71), encoded by k141_10_14 or k141_48_78.
- D-Glycerate 2-phosphate <=> H2O + Phosphoenolpyruvate in the cytosol. Enolase (EC 4.2.1.11), encoded by k141_88_8.
- ADP + H+ + Phosphoenolpyruvate => ATP + Pyruvate in the cytosol. Pyruvate kinase (EC 2.7.1.40), encoded by k141_17_18 or k141_47_36.
- L-Lactate + NAD+ <=> H+ + NADH + Pyruvate in the cytosol. L-lactate dehydrogenase (EC 1.1.1.27), encoded by k141_58_11.
- CoA + NAD+ + Pyruvate => Acetyl-CoA + CO2 + NADH in the cytosol. Pyruvate dehydrogenase (EC 1.2.1.51, 1.2.4.1, 1.8.1.4, 2.3.1.12), encoded by k141_21_13 or k141_59_7 or (k141_21_13 and k141_59_6) or (k141_59_7 and k141_59_9) or (k141_21_13 and k141_59_6 and k141_59_7) or (k141_48_91 and k141_59_6 and k141_59_7) or (k141_59_6 and k141_59_7 and k141_84_472).
- CoA + 2 Oxidized ferredoxin + Pyruvate => Acetyl-CoA + CO2 + 2 Reduced ferredoxin + H+ in the cytosol. Pyruvate-ferredoxin oxidoreductase (EC 1.2.7.1, 1.2.7.11), encoded by k141_76_276 or (k141_73_13 and k141_73_14 and k141_73_16 and k141_76_276).
- D-Glucose 1-phosphate + H2O => D-Glucose + Phosphate in the cytosol. Glucose-1-phosphatase (EC 3.1.3.10), encoded by k141_17_35.
- D-Glucose (glc__bD_c) <=> D-Glucose (glc__D_c) in the cytosol. Aldose 1-epimerase (glucose), encoded by k141_5_52.
- ATP + D-Glucose => ADP + D-Glucose 6-phosphate + H+ in the cytosol. Hexokinase (D-glucose:ATP) (EC 2.7.1.1, 2.7.1.2), encoded by k141_19_19 or k141_32_2 or k141_73_76.
- D-Glucose 6-phosphate + H2O => D-Glucose + Phosphate in the cytosol. Glucose-6-phosphate phosphatase (EC 3.1.3.58, 3.1.3.9), encoded by k141_48_56.
- D-Glucose 6-phosphate <=> D-Fructose 6-phosphate in the cytosol. Glucose-6-phosphate isomerase (EC 5.3.1.9), encoded by k141_84_359.
- D-Fructose 6-phosphate <=> Dihydroxyacetone + Glyceraldehyde 3-phosphate in the cytosol. Fructose 6-phosphate aldolase (EC 4.1.2), encoded by k141_76_192.
- D-Fructose 1,6-bisphosphate <=> Dihydroxyacetone phosphate + Glyceraldehyde 3-phosphate in the cytosol. Fructose-bisphosphate aldolase (EC 4.1.2.13), encoded by k141_76_200 or k141_76_247.
- Dihydroxyacetone phosphate <=> Glyceraldehyde 3-phosphate in the cytosol. Triose-phosphate isomerase (EC 5.3.1.1), encoded by k141_24_13 or k141_76_217.
- Glyceraldehyde 3-phosphate + NAD+ + Phosphate <=> 3-Phospho-D-glyceroyl phosphate + H+ + NADH in the cytosol. Glyceraldehyde-3-phosphate dehydrogenase (EC 1.2.1.12, 1.2.1.59), encoded by k141_88_284.
- 3-Phospho-D-glycerate + ATP <=> 3-Phospho-D-glyceroyl phosphate + ADP in the cytosol. Phosphoglycerate kinase (EC 2.7.2.3), encoded by k141_76_217.
- Beta D glucose 6 phosphate <=> D-Fructose 6-phosphate in the cytosol. Glucose 6 phosphate isomerase (EC 5.3.1.9), encoded by k141_84_359.
- ATP + D-Fructose 6-phosphate => ADP + D-Fructose 1,6-bisphosphate + H+ in the cytosol. Phosphofructokinase (EC 2.7.1.11), encoded by k141_17_20 or k141_76_37 or k141_84_297.
- D-Fructose 1,6-bisphosphate + H2O => D-Fructose 6-phosphate + Phosphate in the cytosol. Fructose-bisphosphatase (EC 3.1.3.11), encoded by k141_17_35 or k141_5_56 or k141_60_76 or k141_73_33.
- Alpha-D-glucose 6 phosphate <=> D-Fructose 6-phosphate in the cytosol. Glucose-6-phosphateisomerase,glycosome, encoded by k141_84_359.
- Dihydrolipolprotein H2S2X + NAD+ => H+ + Lipoylprotein S2X + NADH in the cytosol. Glycine-cleavage complex (EC 1.8.1.4), encoded by k141_21_13 or k141_84_472 or (k141_21_13 and k141_59_9) or (k141_59_9 and k141_5_29 and k141_85_47).
- ATP + Alpha D-glucose => ADP + Alpha-D-glucose 6 phosphate + H+ in the cytosol. Glucokinase/hexokinase (glc-A), encoded by k141_73_76.
- D-Glucose 1-phosphate <=> Alpha-D-glucose 6 phosphate in the cytosol. Phosphoglucomutase (EC 5.4.2.2, 5.4.2.5), encoded by k141_84_483.
- GTP + Oxaloacetate => CO2 + GDP + Phosphoenolpyruvate in the cytosol. Phosphoenolpyruvate carboxykinase (GTP) (EC 4.1.1.32), encoded by k141_47_64.
- D-Glycerate 2-phosphate <=> 3-Phospho-D-glycerate in the cytosol. Phosphoglycerate mutase (EC 5.4.2.1, 5.4.2.11, 5.4.2.12), encoded by k141_69_185 or k141_75_164 or k141_76_201.
- Glycogen C6H10O5 => Branching glycogen in the cytosol. 1,4-alpha-glucan branching enzyme (glycogen -> bglycogen) (EC 2.4.1.18), encoded by k141_80_5.
- Branching glycogen => Glycogen C6H10O5 in the cytosol. Glycogen debranching enzyme (bglycogen -> glycogen) (EC 2.4.1.18), encoded by k141_80_5.

Genes: k141_10_14, k141_48_78, k141_88_8, k141_76_192, k141_76_200, k141_76_247, k141_17_35, k141_5_56, k141_60_76, k141_73_33, k141_84_359, k141_48_56, k141_5_52, k141_88_284, k141_21_13, k141_84_472, k141_59_9, k141_5_29, k141_85_47, k141_80_5, k141_73_76, k141_19_19, k141_32_2, k141_58_11, k141_59_7, k141_59_6, k141_48_91, k141_47_64, k141_17_20, k141_76_37, k141_84_297, k141_84_483, k141_76_217, k141_69_185, k141_75_164, k141_76_201, k141_76_276, k141_73_13, k141_73_14, k141_73_16, k141_17_18, k141_47_36, k141_24_13